AGORA2 Staphylococcus epidermidis NIHLM020: Butanoate metabolism
Organism: Staphylococcus epidermidis NIHLM020
6 reactions and 11 genes.

reaction | equation | compartment | EC | gene rule | PMID
2-hydroxyglutarate dehydrogenase | 2-Oxoglutarate + H+ + NADH ⇌ 2-hydroxyglutarate + NAD+ | cytosol | 1.1.99.2 | WP_002500466.1 | -
acetolactate decarboxylase | (S)-2-Acetolactate + H+ → (R)-Acetoin + CO2 | cytosol | 4.1.1.5 | HMPREF9981_RS03395 or budA | -
acetoin dehydrogenase complex | (R)-Acetoin + CoA + NAD+ ⇌ Acetaldehyde + Acetyl-CoA + H+ + NADH | cytosol | 2.3.1.190 | HMPREF9981_RS04740 and HMPREF9981_RS04745 and HMPREF9981_RS04755 and HMPREF9981_RS04750 | -
R R butanediol dehydrogenase | R R 2 3 Butanediol + NAD+ ⇌ (R)-Acetoin + H+ + NADH | cytosol | 1.1.1.4 | HMPREF9981_RS07995 | -
acyl-CoA dehydrogenase (butanoyl-CoA) | crotonoyl-CoA(4-) + H+ + NADH ⇌ Butanoyl-CoA + NAD+ | cytosol | 1.3.8.1 | WP_010959264.1 or HMPREF9981_RS00770 | -
(S,S)-Butane-2,3-diol:NAD+ oxidoreductase | (S,S)-2,3-Butanediol + NAD+ ⇌ (S)-Acetoin + H+ + NADH | cytosol | 1.1.1.76 | HMPREF9981_RS04490 | -

Genes: WP_002500466.1, HMPREF9981_RS03395, budA, WP_010959264.1, HMPREF9981_RS00770, HMPREF9981_RS04740, HMPREF9981_RS04745, HMPREF9981_RS04755, HMPREF9981_RS04750, HMPREF9981_RS07995, HMPREF9981_RS04490